One subsystem of AGORA2 Enterococcus faecium VAN 335, a genome-scale metabolic model of Enterococcus faecium VAN 335, version 2.01: 3 reactions and 3 genes.

1. Superoxide Dismutase, EC 1.15.1.1
   2 H+ + 2 superoxide → Hydrogen peroxide + O2  (cytosol)
   Genes: SKW_RS10835

2. hydrogen peroxide reductase (thioredoxin), EC 1.11.1.7
   Hydrogen peroxide + Reduced thioredoxin → 2 H2O + Oxidized thioredoxin  (cytosol)
   Genes: SKW_RS05045

3. Hydrogen-Peroxide:Hydrogen-Peroxide Oxidoreductase Ec:1.11.1.6
   2 Hydrogen peroxide → 2 H2O + O2  (cytosol)
   Genes: SKW_RS06070

Subsystem: ROS detoxification